Reactions with no subsystem in an organism or community that the file does not name (part 5 of 6)
Subsystem of model_updatedBiggDatabase (BioSystemsUM/bit-analysis), a genome-scale metabolic model of an organism or community that the file does not name. It holds 855 reactions and 337 genes.

- 2 gly c Glycine + lip2g c Ditrans,octacis-undecaprenyldiphospho-N-acetyl-(N-acetylglucosaminyl)muramoyl-L-alanyl-gamma-D-isoglutaminyl-L-lysyl-(N6-glycyl)-D-alanyl-D-alanine -> 2 h2o c H2O H2O + lip2g3 c Ditrans,octacis-undecaprenyldiphospho-N-acetyl-(N-acetylglucosaminyl)muramoyl-L-alanyl-gamma-D-isoglutaminyl-L-lysyl-(glycyl)3-D-alanyl-D-alanine in the cytosol. 2.0gly c+lip2g c→2.0h2o c+lip2g3 c, encoded by WP_014621169 or WP_004197368 or WP_014608114.
- 2 gly c Glycine + lip2g3 c Ditrans,octacis-undecaprenyldiphospho-N-acetyl-(N-acetylglucosaminyl)muramoyl-L-alanyl-gamma-D-isoglutaminyl-L-lysyl-(glycyl)3-D-alanyl-D-alanine -> 2 h2o c H2O H2O + pepm c Peptidoglycan monomer: ditrans,octacis-undecaprenyldiphospho-N-acetyl-(N-acetylglucosaminyl)muramoyl-L-alanyl-gamma-D-isoglutaminyl-L-lysyl-(glycyl)5-D-alanyl-D-alanine in the cytosol. 2.0gly c+lip2g3 c→2.0h2o c+pepm c, encoded by WP_004197368.
- h c H+ + malACP c Malonyl-[acyl-carrier protein] + 8mdACP c 8-methyl-decanoyl-ACP -> co2 c CO2 CO2 + ACP c Acyl carrier protein + 3oddecACP c 3-Oxododecanoyl-[acyl-carrier protein] in the cytosol. h c+malACP c+8mdACP c→3oddecACP c+ACP c+co2 c, no gene assigned.
- co2 c CO2 CO2 + air c 5-amino-1-(5-phospho-D-ribosyl)imidazole <-> h c H+ + 5aizc c 5-amino-1-(5-phospho-D-ribosyl)imidazole-4-carboxylate in the cytosol. air c+co2 c⇌5aizc c+h c (EC 4.1.1.21), encoded by WP_002948169.
- 5aizc c 5-amino-1-(5-phospho-D-ribosyl)imidazole-4-carboxylate <-> 5caiz c 5-phosphoribosyl-5-carboxyaminoimidazole in the cytosol. 5aizc c⇌5caiz c (EC 5.4.99.18), encoded by WP_002948169.
- 5aizc c 5-amino-1-(5-phospho-D-ribosyl)imidazole-4-carboxylate + asp L c L-Aspartate + atp c ATP C10H12N5O13P3 -> pi c Phosphate + adp c ADP C10H12N5O10P2 + h c H+ + 25aics c (S)-2-[5-Amino-1-(5-phospho-D-ribosyl)imidazole-4-carboxamido]succinate in the cytosol. 5aizc c+asp L c+atp c→25aics c+adp c+h c+pi c (EC 6.3.2.6), encoded by WP_011680589.
- h c H+ + g1p c D-Glucose 1-phosphate + atp c ATP C10H12N5O13P3 -> ppi c Diphosphate + adpglc c ADPglucose C16H23N5O15P2 in the cytosol. atp c+g1p c+h c→adpglc c+ppi c (EC 2.7.7.27), encoded by WP_014621993.
- 15mhdACP c 15-methyl-hexa-decanoyl-ACP + h c H+ + malACP c Malonyl-[acyl-carrier protein] -> co2 c CO2 CO2 + ACP c Acyl carrier protein + 17m3ohdACP c 17-methyl-3-oxo-hexa-decanoyl-ACP in the cytosol. h c+malACP c+15mhdACP c→ACP c+co2 c+17m3ohdACP c, no gene assigned.
- 2 h c H+ + nadph c Nicotinamide adenine dinucleotide phosphate - reduced + malACP c Malonyl-[acyl-carrier protein] + myrsACP c Myristoyl-ACP (n-C14:0ACP) -> hdeACP c Cis-hexadec-9-enoyl-[acyl-carrier protein] (n-C16:1) + co2 c CO2 CO2 + ACP c Acyl carrier protein + nadp c Nicotinamide adenine dinucleotide phosphate + h2o c H2O H2O in the cytosol. 2.0h c+malACP c+myrsACP c+nadph c→ACP c+co2 c+h2o c+hdeACP c+nadp c, no gene assigned.
- ahdt c 2-Amino-4-hydroxy-6-(erythro-1,2,3-trihydroxypropyl)dihydropteridine triphosphate <-> h c H+ + pppi c Inorganic triphosphate + 6pthp c 6-Pyruvoyl-5,6,7,8-tetrahydropterin in the cytosol. ahdt c⇌h c+pppi c+6pthp c, encoded by WP_014621463.
- h c H+ + osuc c Oxalosuccinate -> akg c 2-Oxoglutarate + co2 c CO2 CO2 in the cytosol. h c+osuc c→akg c+co2 c, encoded by WP_014621727 or WP_011681247.
- akg c 2-Oxoglutarate + acorn c N2-Acetyl-L-ornithine <-> glu L c L-Glutamate + acg5sa c N-Acetyl-L-glutamate 5-semialdehyde in the cytosol. acorn c+akg c⇌acg5sa c+glu L c (EC 2.6.1.11), encoded by WP_011680827.
- accoa c Acetyl-CoA + glu L c L-Glutamate -> acglu c N-Acetyl-L-glutamate + h c H+ + coa c Coenzyme A in the cytosol. accoa c+glu L c→acglu c+coa c+h c (EC 2.3.1.1), encoded by WP_014621229.
- h c H+ + pphn c Prephenate -> phpyr c Phenylpyruvate + co2 c CO2 CO2 + h2o c H2O H2O in the cytosol. h c+pphn c→co2 c+h2o c+phpyr c (EC 4.2.1.91, 4.2.1.51), encoded by WP_014621372.
- indpyr c Indolepyruvate C11H8NO3 + phe L c L-Phenylalanine <-> phpyr c Phenylpyruvate + trp L c L-Tryptophan in the cytosol. phe L c+indpyr c⇌phpyr c+trp L c, encoded by WP_011680586 or WP_014621227 or WP_014621460 or WP_011226456 or WP_011680761.
- phpyr c Phenylpyruvate + o2 c O2 O2 -> oxa c Oxalate + h c H+ + bzal c Benzaldehyde in the cytosol. o2 c+phpyr c→h c+oxa c+bzal c, no gene assigned.
- h c H+ + g1p c D-Glucose 1-phosphate + dttp c DTTP C10H13N2O14P3 -> dtdpglc c DTDPglucose + ppi c Diphosphate in the cytosol. dttp c+g1p c+h c→ppi c+dtdpglc c, encoded by WP_011681286.
- dtdpglc c DTDPglucose -> dtdp4d6dg c DTDP-4-dehydro-6-deoxy-D-glucose + h2o c H2O H2O in the cytosol. dtdpglc c→dtdp4d6dg c+h2o c, encoded by WP_011681394 or WP_002947383.
- dtdp4d6dg c DTDP-4-dehydro-6-deoxy-D-glucose -> dtdp4d6dm c DTDP-4-dehydro-6-deoxy-L-mannose in the cytosol. dtdp4d6dg c→dtdp4d6dm c (EC 5.1.3.13), encoded by WP_011226149.
- 2 h c H+ + cpppg3 c Coproporphyrinogen III + o2 c O2 O2 -> 2 co2 c CO2 CO2 + 2 h2o c H2O H2O + pppg9 c Protoporphyrinogen IX in the cytosol. cpppg3 c+2.0h c+o2 c→2.0co2 c+2.0h2o c+pppg9 c (EC 1.3.3.3), encoded by WP_014608434.
- dcmp c DCMP C9H12N3O7P + h c H+ + h2o c H2O H2O <-> dump c DUMP C9H11N2O8P + nh4 c Ammonium in the cytosol. dcmp c+h c+h2o c⇌dump c+nh4 c (EC 3.5.4.12), encoded by WP_002951893.
- mlthf c 5,10-Methylenetetrahydrofolate + dump c DUMP C9H11N2O8P -> dtmp c DTMP C10H13N2O8P + dhf c 7,8-Dihydrofolate in the cytosol. dump c+mlthf c→dhf c+dtmp c (EC 2.1.1.45), no gene assigned.
- dump c DUMP C9H11N2O8P + h2o c H2O H2O -> pi c Phosphate + h c H+ + duri c Deoxyuridine in the cytosol. dump c+h2o c→duri c+h c+pi c, encoded by WP_011225787.
- duri c Deoxyuridine + atp c ATP C10H12N5O13P3 -> adp c ADP C10H12N5O10P2 + h c H+ + dump c DUMP C9H11N2O8P in the cytosol. atp c+duri c→adp c+dump c+h c (EC 2.7.1.145, 2.7.1.21), encoded by WP_011225787.
- akg c 2-Oxoglutarate + phe L c L-Phenylalanine <-> phpyr c Phenylpyruvate + glu L c L-Glutamate in the cytosol. akg c+phe L c⇌glu L c+phpyr c (EC 2.6.1.57, 2.6.1.5, 2.6.1.1, 2.6.1.9), encoded by WP_011681272 or WP_011680586 or WP_014621227 or WP_014621460 or WP_011226456 or WP_011680761 or WP_014621827.
- glu L c L-Glutamate + trnagln c TRNA(Gln) + atp c ATP C10H12N5O13P3 -> amp c AMP C10H12N5O7P + ppi c Diphosphate + glutrna gln c L-Glutamyl-tRNA(Gln) in the cytosol. atp c+glu L c+trnagln c→amp c+ppi c+glutrna gln c (EC 6.1.1.24), encoded by WP_002953532.
- atp c ATP C10H12N5O13P3 + h2o c H2O H2O + gln L c L-Glutamine + glutrna gln c L-Glutamyl-tRNA(Gln) -> pi c Phosphate + adp c ADP C10H12N5O10P2 + h c H+ + glu L c L-Glutamate + glntrna c L-Glutaminyl-tRNA(Gln) in the cytosol. atp c+gln L c+h2o c+glutrna gln c→adp c+glntrna c+glu L c+h c+pi c (EC 6.3.5.7), no gene assigned.
- akg c 2-Oxoglutarate + cys L c L-Cysteine <-> glu L c L-Glutamate + mercppyr c Mercaptopyruvate in the cytosol. akg c+cys L c⇌glu L c+mercppyr c (EC 2.6.1.1, 2.6.1.3), encoded by WP_011680586 or WP_014621227 or WP_014621460 or WP_011226456 or WP_011680761 or WP_014621827.
- akg c 2-Oxoglutarate + trp L c L-Tryptophan <-> indpyr c Indolepyruvate C11H8NO3 + glu L c L-Glutamate in the cytosol. akg c+trp L c⇌glu L c+indpyr c (EC 2.6.1.27), encoded by WP_011680586 or WP_014621227 or WP_014621460 or WP_011226456 or WP_011680761.
- glu L c L-Glutamate + atp c ATP C10H12N5O13P3 -> adp c ADP C10H12N5O10P2 + glu5p c L-Glutamate 5-phosphate in the cytosol. atp c+glu L c→adp c+glu5p c (EC 2.7.2.11), encoded by WP_014621941.
- glu L c L-Glutamate + imacp c 3-(Imidazol-4-yl)-2-oxopropyl phosphate -> akg c 2-Oxoglutarate + hisp c L-Histidinol phosphate in the cytosol. glu L c+imacp c→akg c+hisp c (EC 2.6.1.9), encoded by WP_011681272.
- hisp c L-Histidinol phosphate + h2o c H2O H2O -> pi c Phosphate + histd c L-Histidinol in the cytosol. h2o c+hisp c→histd c+pi c (EC 3.1.3.15), encoded by WP_024704254.
- histd c L-Histidinol + 2 nad c Nicotinamide adenine dinucleotide + h2o c H2O H2O -> 3 h c H+ + 2 nadh c Nicotinamide adenine dinucleotide - reduced + his L c L-Histidine in the cytosol. h2o c+histd c+2.0nad c→3.0h c+his L c+2.0nadh c (EC 1.1.1.23), encoded by WP_014621712.
- his L c L-Histidine + trnahis c TRNA(His) + atp c ATP C10H12N5O13P3 -> amp c AMP C10H12N5O7P + ppi c Diphosphate + histrna c L-Histidyl-tRNA(His) in the cytosol. atp c+his L c+trnahis c→amp c+histrna c+ppi c (EC 6.1.1.21), encoded by WP_011681741.
- ala his c Ala-His + h2o c H2O H2O <-> his L c L-Histidine + ala L c L-Alanine in the cytosol. h2o c+ala his c⇌ala L c+his L c, encoded by WP_014621953.
- alagly c L-alanylglycine + h2o c H2O H2O <-> gly c Glycine + ala L c L-Alanine in the cytosol. h2o c+alagly c⇌ala L c+gly c, encoded by WP_014621953.
- ala L asp L c Ala L asp L C7H11N2O5 + h2o c H2O H2O <-> ala L c L-Alanine + asp L c L-Aspartate in the cytosol. h2o c+ala L asp L c⇌ala L c+asp L c, encoded by WP_014621953.
- trnaasp c TRNA(Asp) + asp L c L-Aspartate + atp c ATP C10H12N5O13P3 -> amp c AMP C10H12N5O7P + asptrna c L-Aspartyl-tRNA(Asp) + ppi c Diphosphate in the cytosol. asp L c+atp c+trnaasp c→amp c+asptrna c+ppi c (EC 6.1.1.12, 6.1.1.23), encoded by WP_014622056.
- trnaasn c TRNA Asn C10H17O10PR2 + asp L c L-Aspartate + atp c ATP C10H12N5O13P3 -> amp c AMP C10H12N5O7P + asptrnaasn c L-Aspartyl-tRNA(Asn) + ppi c Diphosphate in the cytosol. asp L c+atp c+trnaasn c→amp c+ppi c+asptrnaasn c, encoded by WP_014622056.
- h2o c H2O H2O + gly asp L c Gly asp L C6H9N2O5 <-> gly c Glycine + asp L c L-Aspartate in the cytosol. h2o c+gly asp L c⇌asp L c+gly c, encoded by WP_014621953.
- imp c IMP C10H11N4O8P + asp L c L-Aspartate + gtp c GTP C10H12N5O14P3 -> pi c Phosphate + gdp c GDP C10H12N5O11P2 + 2 h c H+ + dcamp c N6-(1,2-Dicarboxyethyl)-AMP in the cytosol. asp L c+gtp c+imp c→dcamp c+gdp c+2.0h c+pi c (EC 6.3.4.4), encoded by WP_011681720.
- trnaasn c TRNA Asn C10H17O10PR2 + asp L c L-Aspartate + atp c ATP C10H12N5O13P3 -> amp c AMP C10H12N5O7P + ppi c Diphosphate + asptrna asn c L-Aspartyl-tRNA(Asn) in the cytosol. asp L c+atp c+trnaasn c→amp c+ppi c+asptrna asn c (EC 6.1.1.12, 6.1.1.23), encoded by WP_014622056.
- Largn c L-Arogenate + oaa c Oxaloacetate <-> pphn c Prephenate + asp L c L-Aspartate in the cytosol. oaa c+Largn c⇌asp L c+pphn c, encoded by WP_011681272.
- gly phe c Gly-Phe + h2o c H2O H2O <-> gly c Glycine + phe L c L-Phenylalanine in the cytosol. h2o c+gly phe c⇌gly c+phe L c, encoded by WP_014621953.
- h2o c H2O H2O + gly gln c Gly-Gln <-> gly c Glycine + gln L c L-Glutamine in the cytosol. h2o c+gly gln c⇌gln L c+gly c, encoded by WP_014621953.
- prpp c 5-Phospho-alpha-D-ribose 1-diphosphate + h2o c H2O H2O + gln L c L-Glutamine -> glu L c L-Glutamate + ppi c Diphosphate + pram c 5-Phospho-beta-D-ribosylamine in the cytosol. gln L c+h2o c+prpp c→glu L c+ppi c+pram c (EC 2.4.2.14), encoded by WP_011680591.
- 2 atp c ATP C10H12N5O13P3 + h2o c H2O H2O + hco3 c Bicarbonate + gln L c L-Glutamine -> pi c Phosphate + 2 adp c ADP C10H12N5O10P2 + 2 h c H+ + glu L c L-Glutamate + cbp c Carbamoyl phosphate in the cytosol. 2.0atp c+gln L c+h2o c+hco3 c→2.0adp c+cbp c+glu L c+2.0h c+pi c (EC 6.3.5.5), no gene assigned.
- chor c Chorismate + gln L c L-Glutamine -> anth c Anthranilate + h c H+ + glu L c L-Glutamate + pyr c Pyruvate in the cytosol. chor c+gln L c→anth c+glu L c+h c+pyr c (EC 4.1.3.27), encoded by WP_014621887.
- prlp c 5-[(5-phospho-1-deoxyribulos-1-ylamino)methylideneamino]-1-(5-phosphoribosyl)imidazole-4-carboxamide + gln L c L-Glutamine -> aicar c 5-Amino-1-(5-Phospho-D-ribosyl)imidazole-4-carboxamide + h c H+ + glu L c L-Glutamate + eig3p c D-erythro-1-(Imidazol-4-yl)glycerol 3-phosphate in the cytosol. gln L c+prlp c→aicar c+eig3p c+glu L c+h c, no gene assigned.
- eig3p c D-erythro-1-(Imidazol-4-yl)glycerol 3-phosphate -> imacp c 3-(Imidazol-4-yl)-2-oxopropyl phosphate + h2o c H2O H2O in the cytosol. eig3p c→h2o c+imacp c (EC 4.2.1.19), encoded by WP_014608422.
- atp c ATP C10H12N5O13P3 + h2o c H2O H2O + xmp c Xanthosine 5'-phosphate + gln L c L-Glutamine -> amp c AMP C10H12N5O7P + 2 h c H+ + gmp c GMP C10H12N5O8P + glu L c L-Glutamate + ppi c Diphosphate in the cytosol. atp c+gln L c+h2o c+xmp c→amp c+glu L c+gmp c+2.0h c+ppi c (EC 6.3.5.2), encoded by WP_014621519.
- gmp c GMP C10H12N5O8P + atp c ATP C10H12N5O13P3 <-> adp c ADP C10H12N5O10P2 + gdp c GDP C10H12N5O11P2 in the cytosol. atp c+gmp c⇌adp c+gdp c (EC 2.7.4.8), encoded by WP_014608537.
- gmp c GMP C10H12N5O8P + datp c DATP C10H12N5O12P3 <-> gdp c GDP C10H12N5O11P2 + dadp c DADP C10H12N5O9P2 in the cytosol. datp c+gmp c⇌dadp c+gdp c (EC 2.7.4.8), encoded by WP_014608537.
- dadp c DADP C10H12N5O9P2 + atp c ATP C10H12N5O13P3 <-> adp c ADP C10H12N5O10P2 + datp c DATP C10H12N5O12P3 in the cytosol. atp c+dadp c⇌adp c+datp c (EC 2.7.4.6), encoded by WP_002947909.
- datp c DATP C10H12N5O12P3 + uri c Uridine -> dadp c DADP C10H12N5O9P2 + ump c UMP C9H11N2O9P in the cytosol. datp c+uri c→dadp c+ump c, encoded by WP_002946476.
- damp c DAMP C10H12N5O6P + atp c ATP C10H12N5O13P3 <-> adp c ADP C10H12N5O10P2 + dadp c DADP C10H12N5O9P2 in the cytosol. atp c+damp c⇌adp c+dadp c (EC 2.7.4.3, 2.7.4.11, 2.7.4.13), encoded by WP_002952136.
- datp c DATP C10H12N5O12P3 + damp c DAMP C10H12N5O6P <-> 2 dadp c DADP C10H12N5O9P2 in the cytosol. damp c+datp c⇌2.0dadp c, encoded by WP_002952136.
- datp c DATP C10H12N5O12P3 + cytd c Cytidine -> cmp c CMP C9H12N3O8P + dadp c DADP C10H12N5O9P2 in the cytosol. cytd c+datp c→cmp c+dadp c, encoded by WP_002946476.
- 0.32 datp c DATP C10H12N5O12P3 + 0.18 dctp c DCTP C9H12N3O13P3 + 0.18 dgtp c DGTP C10H12N5O13P3 + 0.32 dttp c DTTP C10H13N2O14P3 + 1.37 atp c ATP C10H12N5O13P3 + 1.37 h2o c H2O H2O -> 1.37 pi c Phosphate + 1.37 adp c ADP C10H12N5O10P2 + 1.37 h c H+ + ppi c Diphosphate + 0.01 DNA LLA c DNA composition lactis specific in the cytosol. 1.37atp c+0.32datp c+0.18dctp c+0.18dgtp c+0.32dttp c+1.37h2o c→1.37adp c+1.37h c+1.37pi c+ppi c+0.01DNA LLA c, no gene assigned.
- utp c UTP C9H11N2O15P3 + atp c ATP C10H12N5O13P3 + h2o c H2O H2O + gln L c L-Glutamine -> pi c Phosphate + adp c ADP C10H12N5O10P2 + 2 h c H+ + glu L c L-Glutamate + ctp c CTP C9H12N3O14P3 in the cytosol. atp c+gln L c+h2o c+utp c→adp c+ctp c+glu L c+2.0h c+pi c (EC 6.3.4.2), encoded by WP_002949230.
- ctp c CTP C9H12N3O14P3 + mev R c R Mevalonate C6H11O4 -> h c H+ + 5pmev c R 5 Phosphomevalonate C6H10O7P + cdp c CDP C9H12N3O11P2 in the cytosol. ctp c+mev R c→cdp c+h c+5pmev c (EC 2.7.1.36), encoded by WP_014608097.
- 5pmev c R 5 Phosphomevalonate C6H10O7P + atp c ATP C10H12N5O13P3 -> adp c ADP C10H12N5O10P2 + 5dpmev c R 5 Diphosphomevalonate C6H10O10P2 in the cytosol. atp c+5pmev c→adp c+5dpmev c (EC 2.7.4.2), encoded by WP_011680888.
- 5dpmev c R 5 Diphosphomevalonate C6H10O10P2 + atp c ATP C10H12N5O13P3 -> pi c Phosphate + adp c ADP C10H12N5O10P2 + co2 c CO2 CO2 + ipdp c Isopentenyl diphosphate in the cytosol. atp c+5dpmev c→adp c+co2 c+ipdp c+pi c (EC 4.1.1.33), encoded by WP_002947985.
- grdp c Geranyl diphosphate + ipdp c Isopentenyl diphosphate -> ppi c Diphosphate + frdp c Farnesyl diphosphate in the cytosol. grdp c+ipdp c→frdp c+ppi c (EC 2.5.1.10), encoded by WP_011681253.
- frdp c Farnesyl diphosphate + 8 ipdp c Isopentenyl diphosphate -> 8 ppi c Diphosphate + udcpdp c Undecaprenyl diphosphate in the cytosol. frdp c+8.0ipdp c→8.0ppi c+udcpdp c (EC 2.5.1.31), encoded by WP_002949314.
- udcpdp c Undecaprenyl diphosphate + h2o c H2O H2O -> pi c Phosphate + h c H+ + udcpp c Undecaprenyl phosphate in the cytosol. h2o c+udcpdp c→h c+pi c+udcpp c, encoded by WP_014621086.
- udcpp c Undecaprenyl phosphate + uGgla c UDP-N-acetylmuramoyl-L-alanyl-gamma-D-glutamyl-L-lysyl-D-alanyl-D-alanine -> ump c UMP C9H11N2O9P + uaGgla c Undecaprenyl-diphospho-N-acetylmuramoyl-L-alanyl-gamma-D-glutamyl-L-lysyl-D-alanyl-D-alanine in the cytosol. udcpp c+uGgla c→ump c+uaGgla c (EC 2.7.8.13), encoded by WP_011227524.
- uacgam c UDP-N-acetyl-D-glucosamine + uaGgla c Undecaprenyl-diphospho-N-acetylmuramoyl-L-alanyl-gamma-D-glutamyl-L-lysyl-D-alanyl-D-alanine -> h c H+ + uaaGgla c Undecaprenyl-diphospho-N-acetylmuramoyl-(N-acetylglucosamine)-L-alanyl-gamma-D-glutamyl-L-lysyl-D-alanyl-D-alanine + udp c UDP C9H11N2O12P2 in the cytosol. uacgam c+uaGgla c→h c+udp c+uaaGgla c (EC 2.4.1.227), encoded by WP_002946385.
- uaaGgla c Undecaprenyl-diphospho-N-acetylmuramoyl-(N-acetylglucosamine)-L-alanyl-gamma-D-glutamyl-L-lysyl-D-alanyl-D-alanine -> h c H+ + udcpdp c Undecaprenyl diphosphate + peptido TM c Peptidoglycan subunit of Thermotoga maritima in the cytosol. uaaGgla c→h c+udcpdp c+peptido TM c, no gene assigned.
- uacgam c UDP-N-acetyl-D-glucosamine + uaGgla c Undecaprenyl-diphospho-N-acetylmuramoyl-L-alanyl-gamma-D-glutamyl-L-lysyl-D-alanyl-D-alanine <-> uaaGgla c Undecaprenyl-diphospho-N-acetylmuramoyl-(N-acetylglucosamine)-L-alanyl-gamma-D-glutamyl-L-lysyl-D-alanyl-D-alanine + udp c UDP C9H11N2O12P2 in the cytosol. uacgam c+uaGgla c⇌udp c+uaaGgla c, encoded by WP_002946385.
- udp c UDP C9H11N2O12P2 + trdrd c Reduced thioredoxin -> dudp c DUDP C9H11N2O11P2 + trdox c Oxidized thioredoxin + h2o c H2O H2O in the cytosol. trdrd c+udp c→dudp c+h2o c+trdox c (EC 1.17.4.1), no gene assigned.
- udcpp c Undecaprenyl phosphate + uAgla c UDP-N-acetylmuramoyl-L-alanyl-D-glutamyl-L-lysyl-D-alanyl-D-alanine -> ump c UMP C9H11N2O9P + uaAgla c Undecaprenyl-diphospho-N-acetylmuramoyl-L-alanyl-D-glutamyl-L-lysyl-D-alanyl-D-alanine in the cytosol. udcpp c+uAgla c→ump c+uaAgla c (EC 2.7.8.13), encoded by WP_011227524.
- uacgam c UDP-N-acetyl-D-glucosamine + uaAgla c Undecaprenyl-diphospho-N-acetylmuramoyl-L-alanyl-D-glutamyl-L-lysyl-D-alanyl-D-alanine -> h c H+ + uaaAgla c Undecaprenyl-diphospho-N-acetylmuramoyl-(N-acetylglucosamine)-L-alanyl-D-glutamyl-L-lysyl-D-alanyl-D-alanine + udp c UDP C9H11N2O12P2 in the cytosol. uacgam c+uaAgla c→h c+udp c+uaaAgla c (EC 2.4.1.227), encoded by WP_002946385.
- uaaAgla c Undecaprenyl-diphospho-N-acetylmuramoyl-(N-acetylglucosamine)-L-alanyl-D-glutamyl-L-lysyl-D-alanyl-D-alanine -> udcpdp c Undecaprenyl diphosphate + PG c Peptidoglycan in the cytosol. uaaAgla c→udcpdp c+PG c, no gene assigned.
- udcpp c Undecaprenyl phosphate + uacgam c UDP-N-acetyl-D-glucosamine -> unaga c Undecaprenyl diphospho N-acetyl-glucosamine + ump c UMP C9H11N2O9P in the cytosol. uacgam c+udcpp c→ump c+unaga c, encoded by WP_014621088.
- ipdp c Isopentenyl diphosphate <-> dmpp c Dimethylallyl diphosphate in the cytosol. ipdp c⇌dmpp c (EC 5.3.3.2), encoded by WP_011680889.
- dmpp c Dimethylallyl diphosphate + ipdp c Isopentenyl diphosphate -> grdp c Geranyl diphosphate + ppi c Diphosphate in the cytosol. dmpp c+ipdp c→grdp c+ppi c (EC 2.5.1.1), encoded by WP_011681253.
- cdp c CDP C9H12N3O11P2 + atp c ATP C10H12N5O13P3 <-> adp c ADP C10H12N5O10P2 + ctp c CTP C9H12N3O14P3 in the cytosol. atp c+cdp c⇌adp c+ctp c (EC 2.7.4.6), encoded by WP_002947909 or WP_014621699.
- ctp c CTP C9H12N3O14P3 + trdrd c Reduced thioredoxin -> dctp c DCTP C9H12N3O13P3 + trdox c Oxidized thioredoxin + h2o c H2O H2O in the cytosol. ctp c+trdrd c→dctp c+h2o c+trdox c (EC 1.17.4.2), encoded by WP_014622053 or WP_011680658.
- dctp c DCTP C9H12N3O13P3 + uri c Uridine -> dcdp c DCDP C9H12N3O10P2 + ump c UMP C9H11N2O9P in the cytosol. dctp c+uri c→dcdp c+ump c, encoded by WP_002946476.
- 4ppan c D-4'-Phosphopantothenate + ctp c CTP C9H12N3O14P3 + cys L c L-Cysteine -> pi c Phosphate + h c H+ + cdp c CDP C9H12N3O11P2 + 4ppcys c N-((R)-4-Phosphopantothenoyl)-L-cysteine in the cytosol. 4ppan c+ctp c+cys L c→4ppcys c+cdp c+h c+pi c (EC 6.3.2.5), encoded by WP_014608202 or WP_014621303.
- h2o c H2O H2O + gly tyr c Gly-Tyr <-> tyr L c L-Tyrosine + gly c Glycine in the cytosol. h2o c+gly tyr c⇌gly c+tyr L c, encoded by WP_014621953.
- gly c Glycine + trnagly c TRNA(Gly) + atp c ATP C10H12N5O13P3 -> amp c AMP C10H12N5O7P + ppi c Diphosphate + glytrna c Glycyl-tRNA(Gly) in the cytosol. atp c+gly c+trnagly c→amp c+glytrna c+ppi c (EC 6.1.1.14), no gene assigned.
- gly leu c Gly-Leu + h2o c H2O H2O <-> gly c Glycine + leu L c L-Leucine in the cytosol. h2o c+gly leu c⇌gly c+leu L c, encoded by WP_014621953.
- leu L c L-Leucine + trnaleu c TRNA(Leu) + atp c ATP C10H12N5O13P3 -> amp c AMP C10H12N5O7P + leutrna c L-Leucyl-tRNA(Leu) + ppi c Diphosphate in the cytosol. atp c+leu L c+trnaleu c→amp c+leutrna c+ppi c (EC 6.1.1.4), encoded by WP_014621119.
- trnatyr c TRNA(Tyr) + tyr L c L-Tyrosine + atp c ATP C10H12N5O13P3 -> amp c AMP C10H12N5O7P + tyrtrna c L-Tyrosyl-tRNA(Tyr) + ppi c Diphosphate in the cytosol. atp c+trnatyr c+tyr L c→amp c+ppi c+tyrtrna c (EC 6.1.1.1), encoded by WP_014608749.
- trnaphe c TRNA(Phe) + phe L c L-Phenylalanine + atp c ATP C10H12N5O13P3 -> amp c AMP C10H12N5O7P + phetrna c L-Phenylalanyl-tRNA(Phe) + ppi c Diphosphate in the cytosol. atp c+phe L c+trnaphe c→amp c+phetrna c+ppi c (EC 6.1.1.20), no gene assigned.
- moadamp c MoaD Protein with bound AMP + nadh c Nicotinamide adenine dinucleotide - reduced + sufsesh c SufSE with bound sulfur -> amp c AMP C10H12N5O7P + sufse c SufSE sulfur acceptor complex + nad c Nicotinamide adenine dinucleotide + moadcosh c MoaD Protein with thiocarboxylate in the cytosol. moadamp c+nadh c+sufsesh c→amp c+moadcosh c+nad c+sufse c, encoded by WP_002945131 or WP_014608509 or WP_014621312 or WP_011681559 or WP_002953094 or WP_014621494 or WP_002950207 or WP_011681207.
- nad c Nicotinamide adenine dinucleotide + dhor S c (S)-Dihydroorotate -> h c H+ + nadh c Nicotinamide adenine dinucleotide - reduced + orot c Orotate C5H3N2O4 in the cytosol. dhor S c+nad c⇌h c+nadh c+orot c, encoded by WP_014608411. Closed in the default model.
- nad c Nicotinamide adenine dinucleotide + sbt D c D-Sorbitol -> fru c D-Fructose + h c H+ + nadh c Nicotinamide adenine dinucleotide - reduced in the cytosol. nad c+sbt D c→fru c+h c+nadh c (EC 1.1.1.14, 1.1.1.15), encoded by WP_011681096.
- fru c D-Fructose + atp c ATP C10H12N5O13P3 -> adp c ADP C10H12N5O10P2 + h c H+ + f6p c D-Fructose 6-phosphate in the cytosol. atp c+fru c→adp c+f6p c+h c (EC 2.7.1.1, 2.7.1.4), encoded by WP_014621951.
- dhlam_c_Dihydrolipoamide C8H17NOS2 + nad c Nicotinamide adenine dinucleotide -> h c H+ + nadh c Nicotinamide adenine dinucleotide - reduced + lpam_c_Lipoamide C8H15NOS2 in the cytosol. nad c+dhlam c→h c+nadh c+lpam c (EC 1.8.1.4), encoded by WP_011227227 or WP_014621191 or WP_014608095.
- nad c Nicotinamide adenine dinucleotide + lald L c L-Lactaldehyde + h2o c H2O H2O -> 2 h c H+ + nadh c Nicotinamide adenine dinucleotide - reduced + lac L c L-Lactate in the cytosol. h2o c+lald L c+nad c→2.0h c+lac L c+nadh c (EC 1.2.1.22), encoded by WP_002951091.
- lac L c L-Lactate <-> lac D c D-Lactate in the cytosol. lac L c⇌lac D c (EC 5.1.2.1), encoded by WP_014621369 or WP_014621732.
- 3c2hmp c 3-Carboxy-2-hydroxy-4-methylpentanoate + nad c Nicotinamide adenine dinucleotide -> h c H+ + nadh c Nicotinamide adenine dinucleotide - reduced + 2ip3os c (2S)-2-isopropyl-3-oxosuccinate in the cytosol. 3c2hmp c+nad c→h c+nadh c+2ip3os c, encoded by WP_014621727 or WP_011681247.
- nad c Nicotinamide adenine dinucleotide + betald c Betaine aldehyde + h2o c H2O H2O -> 2 h c H+ + nadh c Nicotinamide adenine dinucleotide - reduced + glyb c Glycine betaine in the cytosol. betald c+h2o c+nad c→glyb c+2.0h c+nadh c (EC 1.2.1.8), encoded by WP_002951091.
- nad c Nicotinamide adenine dinucleotide + 4abutn c 4-Aminobutanal + h2o c H2O H2O -> 4abut c 4-Aminobutanoate + 2 h c H+ + nadh c Nicotinamide adenine dinucleotide - reduced in the cytosol. 4abutn c+h2o c+nad c→4abut c+2.0h c+nadh c (EC 1.2.1.3, 1.2.1.19), encoded by WP_002951091.
- nad c Nicotinamide adenine dinucleotide + 1pyr5c c 1-Pyrroline-5-carboxylate + 2 h2o c H2O H2O -> h c H+ + nadh c Nicotinamide adenine dinucleotide - reduced + glu L c L-Glutamate in the cytosol. 1pyr5c c+2.0h2o c+nad c→glu L c+h c+nadh c (EC 1.2.1.88, 1.5.1.12), encoded by WP_002951091.
- trp L c L-Tryptophan + atp c ATP C10H12N5O13P3 + trnatrp c TRNA(Trp) -> amp c AMP C10H12N5O7P + ppi c Diphosphate + trptrna c L-Tryptophanyl-tRNA(Trp) in the cytosol. atp c+trnatrp c+trp L c→amp c+ppi c+trptrna c (EC 6.1.1.2), encoded by WP_014622070.
- thr L c L-Threonine -> acald c Acetaldehyde + gly c Glycine in the cytosol. thr L c→acald c+gly c (EC 4.1.2.5, 4.1.2.48), encoded by WP_014621428 or WP_014621426.
- thr L c L-Threonine + atp c ATP C10H12N5O13P3 -> adp c ADP C10H12N5O10P2 + h c H+ + thrp c L-Threonine O-3-phosphate in the cytosol. atp c+thr L c→adp c+h c+thrp c (EC 2.7.1.177), encoded by WP_014621795.
- thr L c L-Threonine -> 2obut c 2-Oxobutanoate + nh4 c Ammonium in the cytosol. thr L c→2obut c+nh4 c (EC 4.3.1.19), encoded by WP_014622011 or WP_002949243 or WP_002950643 or WP_011226635.
- thr L c L-Threonine + atp c ATP C10H12N5O13P3 + trnathr c TRNA(Thr) -> amp c AMP C10H12N5O7P + ppi c Diphosphate + thrtrna c L-Threonyl-tRNA(Thr) in the cytosol. atp c+thr L c+trnathr c→amp c+ppi c+thrtrna c (EC 6.1.1.3), encoded by WP_002950123.
- udpg c UDPglucose + gal1p c Alpha-D-Galactose 1-phosphate <-> g1p c D-Glucose 1-phosphate + udpgal c UDPgalactose in the cytosol. gal1p c+udpg c⇌g1p c+udpgal c (EC 2.7.7.12), no gene assigned.
- udpgal c UDPgalactose -> udpgalfur c UDP-D-galacto-1,4-furanose in the cytosol. udpgal c→udpgalfur c (EC 5.4.99.9), encoded by WP_014621628.
- 9.8 udpgal c UDPgalactose + 0.01 LTAala LLA c Lipoteichoic acid n16 with 038 ala substitutions -> 9.8 h c H+ + 0.01 LTAAlaGal LLA c Lipoteichoic acid n16 with 0 38 ala and 062 gal + 9.8 udp c UDP C9H11N2O12P2 in the cytosol. 9.8udpgal c+0.01LTAala LLA c→9.8h c+9.8udp c+0.01LTAAlaGal LLA c, no gene assigned.
- udpg c UDPglucose <-> udpgal c UDPgalactose in the cytosol. udpg c⇌udpgal c (EC 5.1.3.2), encoded by WP_011681394 or WP_014621668 or WP_002947383.
- met L c L-Methionine + h2o c H2O H2O -> 2obut c 2-Oxobutanoate + nh4 c Ammonium + ch4s c Methanethiol CH4S in the cytosol. h2o c+met L c→2obut c+nh4 c+ch4s c (EC 4.4.1.11), encoded by WP_011681066 or WP_002946733 or WP_014621566.
- met L c L-Methionine + atp c ATP C10H12N5O13P3 + trnamet c TRNA(Met) -> amp c AMP C10H12N5O7P + ppi c Diphosphate + mettrna c L-Methionyl-tRNA (Met) in the cytosol. atp c+met L c+trnamet c→amp c+mettrna c+ppi c (EC 6.1.1.10), encoded by WP_011226921 or WP_014608534.
- mettrna c L-Methionyl-tRNA (Met) + 10fthf c 10-Formyltetrahydrofolate -> h c H+ + thf c 5,6,7,8-Tetrahydrofolate + fmettrna c N-Formylmethionyl-tRNA in the cytosol. 10fthf c+mettrna c→fmettrna c+h c+thf c (EC 2.1.2.9), encoded by WP_014608534.
- for c Formate + thf c 5,6,7,8-Tetrahydrofolate + atp c ATP C10H12N5O13P3 -> pi c Phosphate + adp c ADP C10H12N5O10P2 + 10fthf c 10-Formyltetrahydrofolate in the cytosol. atp c+for c+thf c→10fthf c+adp c+pi c (EC 6.3.4.3), encoded by WP_014621438.
- 7am7dgtrna c 7-aminomethyl-7-deazaguanosine34 in tRNA + amet c S-Adenosyl-L-methionine -> h c H+ + ad c Acetamide + met L c L-Methionine + epquetrna c Epoxyqueuosine34 in tRNA in the cytosol. amet c+7am7dgtrna c→h c+met L c+ad c+epquetrna c, encoded by WP_011680873.
- ad c Acetamide + h2o c H2O H2O -> ac c Acetate + nh4 c Ammonium in the cytosol. h2o c+ad c→ac c+nh4 c (EC 3.5.1.4), encoded by WP_011680824.
- trnacys c TRNA(Cys) + atp c ATP C10H12N5O13P3 + cys L c L-Cysteine -> amp c AMP C10H12N5O7P + cystrna c L-Cysteinyl-tRNA(Cys) + ppi c Diphosphate in the cytosol. atp c+cys L c+trnacys c→amp c+cystrna c+ppi c (EC 6.1.1.15, 6.1.1.16), encoded by WP_014621037.
- cys L c L-Cysteine + h2o c H2O H2O -> pyr c Pyruvate + h2s c Hydrogen sulfide + nh4 c Ammonium in the cytosol. cys L c+h2o c→h2s c+nh4 c+pyr c (EC 4.4.1.8, 4.4.1.1, 4.4.1.28), encoded by WP_011681066 or WP_002946733 or WP_014621566.
- acser c O-Acetyl-L-serine + h2s c Hydrogen sulfide -> ac c Acetate + h c H+ + cys L c L-Cysteine in the cytosol. acser c+h2s c→ac c+cys L c+h c (EC 2.5.1.65, 2.5.1.47), encoded by WP_011681066 or WP_014621180 or WP_011225850 or WP_002946733 or WP_014621566.
- ncam c Nicotinamide + h2o c H2O H2O -> nac c Nicotinate + nh4 c Ammonium in the cytosol. h2o c+ncam c→nac c+nh4 c (EC 3.5.1.19), encoded by WP_002946999.
- thdp c 2,3,4,5-Tetrahydrodipicolinate + succoa c Succinyl-CoA + h2o c H2O H2O -> sl2a6o c N-Succinyl-2-L-amino-6-oxoheptanedioate + coa c Coenzyme A in the cytosol. h2o c+succoa c+thdp c→coa c+sl2a6o c (EC 2.3.1.117), encoded by WP_002951996.
- hom L c L-Homoserine + succoa c Succinyl-CoA -> suchms c O-Succinyl-L-homoserine + coa c Coenzyme A in the cytosol. hom L c+succoa c→coa c+suchms c (EC 2.3.1.46), encoded by WP_011681256.
- 6hmhptpp c 6-hydroxymethyl-dihydropterin pyrophosphate + 4abz c 4-Aminobenzoate -> dhpt c Dihydropteroate + ppi c Diphosphate in the cytosol. 4abz c+6hmhptpp c→dhpt c+ppi c (EC 2.5.1.15), encoded by WP_002953386.
- chor c Chorismate -> pphn c Prephenate in the cytosol. chor c→pphn c (EC 5.4.99.5), encoded by WP_011226101.
- uri c Uridine + gtp c GTP C10H12N5O14P3 -> gdp c GDP C10H12N5O11P2 + h c H+ + ump c UMP C9H11N2O9P in the cytosol. gtp c+uri c→gdp c+h c+ump c (EC 2.7.1.48), encoded by WP_002946476.
- dgtp c DGTP C10H12N5O13P3 + uri c Uridine -> dgdp c DGDP C10H12N5O10P2 + ump c UMP C9H11N2O9P in the cytosol. dgtp c+uri c→dgdp c+ump c, encoded by WP_002946476.
- dgmp c DGMP C10H12N5O7P + atp c ATP C10H12N5O13P3 <-> adp c ADP C10H12N5O10P2 + dgdp c DGDP C10H12N5O10P2 in the cytosol. atp c+dgmp c⇌adp c+dgdp c (EC 2.7.4.8, 2.7.4.12, 2.7.4.13), encoded by WP_014608537.
- dgdp c DGDP C10H12N5O10P2 + atp c ATP C10H12N5O13P3 <-> adp c ADP C10H12N5O10P2 + dgtp c DGTP C10H12N5O13P3 in the cytosol. atp c+dgdp c⇌adp c+dgtp c (EC 2.7.4.6), encoded by WP_002947909.
- utp c UTP C9H11N2O15P3 + uri c Uridine -> udp c UDP C9H11N2O12P2 + ump c UMP C9H11N2O9P in the cytosol. uri c+utp c→udp c+ump c, encoded by WP_002946476.
- uri c Uridine + itp c ITP C10H11N4O14P3 -> h c H+ + idp c IDP C10H11N4O11P2 + ump c UMP C9H11N2O9P in the cytosol. itp c+uri c→h c+idp c+ump c (EC 2.7.1.48), encoded by WP_002946476.
- idp c IDP C10H11N4O11P2 + atp c ATP C10H12N5O13P3 <-> adp c ADP C10H12N5O10P2 + itp c ITP C10H11N4O14P3 in the cytosol. atp c+idp c⇌adp c+itp c (EC 2.7.4.6), encoded by WP_002947909.
- amp c AMP C10H12N5O7P + itp c ITP C10H11N4O14P3 <-> adp c ADP C10H12N5O10P2 + idp c IDP C10H11N4O11P2 in the cytosol. amp c+itp c⇌adp c+idp c, encoded by WP_002952136.
- uri c Uridine + atp c ATP C10H12N5O13P3 -> adp c ADP C10H12N5O10P2 + h c H+ + ump c UMP C9H11N2O9P in the cytosol. atp c+uri c→adp c+h c+ump c (EC 2.7.1.48, 2.7.1.213), encoded by WP_002946476.
- dutp c DUTP C9H11N2O14P3 + h2o c H2O H2O -> h c H+ + dump c DUMP C9H11N2O8P + ppi c Diphosphate in the cytosol. dutp c+h2o c→dump c+h c+ppi c (EC 3.6.1.9, 3.6.1.23), encoded by WP_002947069.
- utp c UTP C9H11N2O15P3 + cytd c Cytidine -> cmp c CMP C9H12N3O8P + udp c UDP C9H11N2O12P2 in the cytosol. cytd c+utp c→cmp c+udp c, encoded by WP_002946476.
- utp c UTP C9H11N2O15P3 + mev R c R Mevalonate C6H11O4 -> h c H+ + 5pmev c R 5 Phosphomevalonate C6H10O7P + udp c UDP C9H11N2O12P2 in the cytosol. utp c+mev R c→h c+udp c+5pmev c (EC 2.7.1.36), encoded by WP_014608097.
- h2o c H2O H2O + dad 5 c 5'-Deoxyadenosine -> 5drib c 5'-deoxyribose + ade c Adenine in the cytosol. dad 5 c+h2o c→5drib c+ade c, encoded by WP_014621328.
- ura c Uracil + prpp c 5-Phospho-alpha-D-ribose 1-diphosphate -> ppi c Diphosphate + ump c UMP C9H11N2O9P in the cytosol. prpp c+ura c→ppi c+ump c (EC 2.4.2.9), encoded by WP_002946740 or WP_002944491.
- 20 uacgam c UDP-N-acetyl-D-glucosamine + WTA40r c (Rbo-P)40-[2-(alphaGlcNac)-Rbo-P]-Gro-P-Gro-P-ManNAc-GlcNAc-PP-undecaprenol -> h c H+ + WTA40r glcnac c [2-(betaGlcNac)-Rbo-P]n-[2-(alphaGlcNac)-Rbo-P]-Gro-P-Gro-P-ManNAc-GlcNAc-PP-undecaprenol + 20 udp c UDP C9H11N2O12P2 in the cytosol. 20.0uacgam c+WTA40r c→h c+20.0udp c+WTA40r glcnac c, encoded by WP_014621194.
- uacgam c UDP-N-acetyl-D-glucosamine + pep c Phosphoenolpyruvate -> pi c Phosphate + uaccg c UDP-N-acetyl-3-O-(1-carboxyvinyl)-D-glucosamine in the cytosol. pep c+uacgam c→pi c+uaccg c (EC 2.5.1.7), encoded by WP_014608612 or WP_014621667.
- uacgam c UDP-N-acetyl-D-glucosamine <-> udpacgal c UDP-N-acetyl-D-galactosamine in the cytosol. uacgam c⇌udpacgal c (EC 5.1.3.2, 5.1.3.7), encoded by WP_011681394 or WP_014621668 or WP_002947383.
- uacgam c UDP-N-acetyl-D-glucosamine + mal L c L-Malate -> h c H+ + udp c UDP C9H11N2O12P2 + acgamm c N-acetylglucosaminylmalate in the cytosol. mal L c+uacgam c→h c+udp c+acgamm c, encoded by WP_011225663.
- fdp c D-Fructose 1,6-bisphosphate <-> g3p c Glyceraldehyde 3-phosphate + dhap c Dihydroxyacetone phosphate in the cytosol. fdp c⇌dhap c+g3p c (EC 4.1.2.13), encoded by WP_014608782.
- s17bp c Sedoheptulose 1,7-bisphosphate <-> dhap c Dihydroxyacetone phosphate + e4p c D-Erythrose 4-phosphate in the cytosol. s17bp c⇌dhap c+e4p c (EC 4.1.2.13), encoded by WP_014608782.
- pep c Phosphoenolpyruvate + h2o c H2O H2O + e4p c D-Erythrose 4-phosphate -> pi c Phosphate + 2dda7p c 2-Dehydro-3-deoxy-D-arabino-heptonate 7-phosphate in the cytosol. e4p c+h2o c+pep c→2dda7p c+pi c (EC 2.5.1.54), encoded by WP_002951880 or WP_011681613.
- 2dda7p c 2-Dehydro-3-deoxy-D-arabino-heptonate 7-phosphate -> pi c Phosphate + 3dhq c 3-Dehydroquinate in the cytosol. 2dda7p c→3dhq c+pi c (EC 4.2.3.4), encoded by WP_014621367.
- 3dhq c 3-Dehydroquinate -> 3dhsk c 3-Dehydroshikimate + h2o c H2O H2O in the cytosol. 3dhq c→3dhsk c+h2o c (EC 4.2.1.10), encoded by WP_002947238.
- ru5p L c L-Ribulose 5-phosphate <-> xu5p D c D-Xylulose 5-phosphate in the cytosol. ru5p L c⇌xu5p D c (EC 5.1.3.4), encoded by WP_002946609.
- prpp c 5-Phospho-alpha-D-ribose 1-diphosphate + xan c Xanthine -> ppi c Diphosphate + xmp c Xanthosine 5'-phosphate in the cytosol. prpp c+xan c→ppi c+xmp c (EC 2.4.2.8, 2.4.2.22), encoded by WP_002948598.
- h2o c H2O H2O + xmp c Xanthosine 5'-phosphate -> pi c Phosphate + xtsn c Xanthosine in the cytosol. h2o c+xmp c→pi c+xtsn c (EC 3.1.3.5), encoded by WP_082321149.
- lys L c L-Lysine + atp c ATP C10H12N5O13P3 + uamag c UDP-N-acetylmuramoyl-L-alanyl-D-glutamate -> pi c Phosphate + adp c ADP C10H12N5O10P2 + h c H+ + uamagl c UDP-N-acetyl-alpha-D-muramoyl-L-alanyl-gamma-D-glutamyl-L-lysine in the cytosol. atp c+lys L c+uamag c→adp c+h c+pi c+uamagl c, encoded by WP_014621170.
- uamagl c UDP-N-acetyl-alpha-D-muramoyl-L-alanyl-gamma-D-glutamyl-L-lysine + alaala c D-Alanyl-D-alanine + atp c ATP C10H12N5O13P3 -> pi c Phosphate + adp c ADP C10H12N5O10P2 + h c H+ + uamaglaa c UDP-N-acetyl-alpha-D-muramoyl-L-alanyl-gamma-D-glutamyl-L-lysyl-D-alanyl-D-alanine in the cytosol. alaala c+atp c+uamagl c→adp c+h c+pi c+uamaglaa c, encoded by WP_023909743 or WP_014608619.
- trnalys c TRNA(Lys) + lys L c L-Lysine + atp c ATP C10H12N5O13P3 -> amp c AMP C10H12N5O7P + ppi c Diphosphate + lystrna c L-Lysine-tRNA (Lys) in the cytosol. atp c+lys L c+trnalys c→amp c+lystrna c+ppi c (EC 6.1.1.6), encoded by WP_011680974 or WP_011681059.